One subsystem of AGORA2 Helicobacter pylori Hp H 24c, a genome-scale metabolic model of Helicobacter pylori Hp H 24c, version 2.01: 6 reactions and 11 genes.
Reactions are grouped by the subsystem they have in other AGORA2 strains.

- 4-Amino-5-hydroxymethyl-2-methylpyrimidine + ATP → 4-Amino-2-methyl-5-phosphomethylpyrimidine + ADP + H+ in the cytoplasm. hydroxymethylpyrimidine kinase (ATP) (EC 2.7.1.49), encoded by AYS49_RS05650.
- 4-Amino-2-methyl-5-phosphomethylpyrimidine + ATP → 2-Methyl-4-amino-5-hydroxymethylpyrimidine diphosphate + ADP in the cytoplasm. phosphomethylpyrimidine kinase (EC 2.7.4.7), encoded by 992095.3.1171_18.peg.
- 2-Methyl-4-amino-5-hydroxymethylpyrimidine diphosphate + 4-Methyl-5-(2-phosphoethyl)-thiazole + H+ → Diphosphate + Thiamin monophosphate in the cytoplasm. thiamine-phosphate diphosphorylase (EC 2.5.1.3), encoded by AYS49_RS05655.
- 2-Methyl-4-amino-5-hydroxymethylpyrimidine diphosphate + 4-Methyl-5-[2-(phosphonooxy)ethyl]-1,3-thiazole-2-carboxylate + 2 H+ ⇌ CO2 + Diphosphate + Thiamin monophosphate in the cytoplasm. Thiamine-phosphate diphosphorylase, encoded by 992095.3.1172_5.peg.
- ATP + L-cysteine + 1-deoxy-D-xylulose 5-phosphate + L-tyrosine → 4-Hydroxy-benzyl alcohol + 4-Methyl-5-(2-phosphoethyl)-thiazole + L-alanine + AMP + CO2 + H2O + H+ + Diphosphate in the cytoplasm. thiazole phosphate synthesis, encoded by unknown genes and (WP_001147597.1 or AYS49_RS01440 or AYS49_RS04635) and (AYS49_RS07065 or AYS49_RS05805) and unknown genes.
- ATP + Thiamin → AMP + H+ + Thiamine diphosphate in the cytoplasm. Thiamin Pyrophosphokinase (Ec 2.7.6.2), encoded by AYS49_RS06525 or AYS49_RS06595.

Genes: AYS49_RS05650, 992095.3.1171_18.peg, WP_001147597.1, AYS49_RS01440, AYS49_RS04635, AYS49_RS07065, AYS49_RS05805, AYS49_RS06525, AYS49_RS06595, AYS49_RS05655, 992095.3.1172_5.peg

Subsystem: Thiamine metabolism